Terpenoid backbone biosynthesis in an organism or community that the file does not name
Subsystem of 2014_05_15_model (marichards/methanococcus), a genome-scale metabolic model of an organism or community that the file does not name. It holds 10 reactions and 5 genes.
The model file names no subsystems; reactions are grouped by the subsystem or pathway that their identifiers have in BiGG, VMH, KEGG or MetaCyc, so a group may be only a fragment of its pathway.

reaction | equation | compartment | EC | gene rule | PMID
Hexaprenyl-pyrophosphate-synthase | 3 PPi + all-trans-Hexaprenyl_diphosphate -> 3 Isopentenyldiphosphate + Farnesyldiphosphate | cytosol | 2.5.1.83 | - | -
trans,trans-Farnesyl-diphosphate:isopentenyl-diphosphate | Isopentenyldiphosphate + Farnesyldiphosphate -> PPi + Geranylgeranyl_diphosphate | cytosol | 2.5.1.29 | mmp0045 | -
Geranyl-diphosphate:isopentenyl-diphosphate geranyltrans-transferase | Isopentenyldiphosphate + Geranyldiphosphate <-> PPi + Farnesyldiphosphate | cytosol | 2.5.1.10 | mmp0045 and mmp0045 and mmp0045 | -
di-trans,poly-cis-Decaprenyl-diphosphate:isopentenyl-diphosphate | 7 Isopentenyldiphosphate + trans_trans_cis-Geranylgeranyl_diphosphate -> 7 PPi + Bactoprenyl_diphosphate | cytosol | 2.5.1.31 | mmp1345 | -
Isopentenyl-diphosphate delta3-delta2-isomerase | Isopentenyldiphosphate <-> DMAPP | cytosol | 5.3.3.2 | mmp0043 | -
Dimethylallyl-diphosphate:isopentenyl-diphosphate | Isopentenyldiphosphate + DMAPP <-> PPi + Geranyldiphosphate | cytosol | 2.5.1.1 | mmp0045 and mmp0045 and mmp0045 | -
(R)-Mevalonate:NADP+ oxidoreductase (CoA acylating) | 2 H + 2 NADPH + HMG-CoA -> CoA + 2 NADP + Mevalonic_acid | cytosol | 1.1.1.34 | mmp0087 | -
ATP:(R)-mevalonate 5-phosphotransferase | ATP + Mevalonic_acid <-> ADP + 5-phosphomevalonate | cytosol | 2.7.1.36 | mmp1335 | -
ATP:(R)-5-phosphomevalonate phosphotransferase | ATP + 5-phosphomevalonate -> ADP + 5-diphosphomevalonate | cytosol | 2.7.4.2 | mmp1335 | -
ATP:(R)-5-diphosphomevalonate carboxy-lyase (dehydrating) | ATP + 5-diphosphomevalonate -> CO2 + Phosphate + ADP + Isopentenyldiphosphate | cytosol | 4.1.1.33 | - | -

Genes: mmp0045, mmp1345, mmp1335, mmp0043, mmp0087